One subsystem of AGORA2 Escherichia coli KTE6, a genome-scale metabolic model of Escherichia coli KTE6, version 2.01: 45 reactions and 74 genes.

- 1-Pyrroline-4-hydroxy-2-carboxylate + H2O + H+ ⇌ 2,5-Dioxopentanoate + Ammonium in the cytosol. 1-Pyrroline-4-hydroxy-2-carboxylate aminohydrolase (decyclizing) (EC 3.5.4.22), encoded by WCG_RS11830.
- 5-Deoxyadenosine + H2O → 5-deoxyribose + Adenine in the cytosol. 5-deoxyadenosine nuclosidase, no gene assigned.
- trans-Aconitate + S-Adenosyl-L-methionine → E-3-carboxy-2-pentenedioate 6-methyl ester + S-Adenosyl-L-homocysteine in the cytosol. Trans-aconitate methyltransferase (EC 2.1.1.144), encoded by WP_001286537.1 or WCG_RS05855.
- S-Adenosyl-L-methionine + [Myeline basic protein] L-arginine ⇌ S-Adenosyl-L-homocysteine + H+ + [Myeline basic protein] N(omega)-methyl-L-arginine in the cytosol. S-Adenosyl-L-methionine:[myelin-basic-protein]-arginine N-omega methyltransferase, encoded by WP_000095941.1.
- N(2)-acetyl-L-ornithine + 2-Oxoglutarate ⇌ 2-acetamido-5-oxopentanoate + L-glutamate in the cytosol. acetylornithine transaminase (EC 2.6.1.11), encoded by 1169327.3.1741_7.peg.
- ATP + L-glutamate → ADP + L-Glutamate 5-phosphate in the cytosol. glutamate 5-kinase (EC 2.7.2.11), encoded by 1169327.3.2525.peg.
- L-Glutamate 5-phosphate + H+ + NADPH ⇌ L-Glutamate 5-semialdehyde + NADP+ + phosphate in the cytosol. Glutamate-5-semialdehyde dehydrogenase, reversible (EC 1.2.1.41), encoded by 1169327.3.2526.peg.
- N(2)-acetyl-L-ornithine + L-glutamate ⇌ N-acetyl-L-glutamate(2-) + Ornithine in the cytosol. ornithine transacetylase (EC 2.3.1.35), encoded by 1169327.3.1740_17.peg.
- N-acetyl-L-glutamate(2-) + ATP → N-acetyl-L-gamma-glutamyl phosphate(3-) + ADP in the cytosol. acetylglutamate kinase (EC 2.7.2.8), encoded by (WP_015675033.1 or WCG_RS16250) or (WP_015675033.1 or WCG_RS16250).
- 4-Aminobutanoate + L-arginine ⇌ 4-Guanidinobutanoate + Ornithine in the cytosol. L-Arginine:glycine amidinotransferase, encoded by WCG_RS16310 or WCG_RS00785 or WCG_RS09925 or WCG_RS13850.
- 4-Guanidinobutanoate + H2O ⇌ 4-Aminobutanoate + Urea in the cytosol. 4-Guanidinobutanoate amidinohydrolase, encoded by WP_001295811.1 or WCG_RS12135.
- S-Adenosyl-L-methionine + H+ → S-Adenosylmethioninamine + CO2 in the cytosol. Adenosylmethionine Decarboxylase (EC 4.1.1.50), encoded by WCG_RS13260.
- Allophanate + H2O + 3 H+ → 2 CO2 + 2 Ammonium in the cytosol. allophanate hydrolase (EC 3.5.1.54), encoded by WCG_RS10505 and WCG_RS10510.
- 4-Guanidinobutanamide + H2O → 4-Guanidinobutanoate + Ammonium in the cytosol. amidase (EC 3.5.1.4), encoded by WCG_RS12755.
- H2O + 2-Phenylacetamide → Ammonium + phenylacetate in the cytosol. amidase (EC 3.5.1.4), encoded by WCG_RS12755.
- Acetamide + H2O → Acetate + Ammonium in the cytosol. amidase (EC 3.5.1.4), encoded by WCG_RS12755.
- Acrylamide + H2O → acrylate + Ammonium in the cytosol. amidase (EC 3.5.1.4), encoded by WCG_RS12755.
- L-arginine + H2O → L-citrulline + Ammonium in the cytosol. Arginine deiminase (EC 3.5.3.6), encoded by (WCG_RS14615 or WP_001531231.1) or (WP_001531231.1 or WCG_RS14615).
- L-arginine + H+ → agmatinium(2+) + CO2 in the cytosol. arginine decarboxylase (EC 4.1.1.19), encoded by WCG_RS15310 or WCG_RS22155 or (WP_000978629.1 or WP_001295380.1).
- agmatinium(2+) + H2O → Putrescine + Urea in the cytosol. agmatinase (EC 3.5.3.11), encoded by WCG_RS22165 or WP_000105562.1.
- Putrescine + Spermidine ⇌ trimethylenediaminium + Homospermidine in the cytosol. Spermidine:putrescine 4-aminobutyltransferase, encoded by WCG_RS16355 or WP_000197203.1.
- 2 Putrescine ⇌ Homospermidine + Ammonium in the cytosol. Putrescine:putrescine 4-aminobutyltransferase (ammonia-forming), encoded by WCG_RS16355 or WP_000197203.1.
- 2-Oxoglutarate + Putrescine → 4-Aminobutanal + L-glutamate in the cytosol. Putrescine Transaminase (EC 2.6.1.29), encoded by WCG_RS20950 or WP_001297164.1.
- L-arginine ⇌ D-arginine in the cytosol. Arginine racemase, encoded by WCG_RS16805 or WCG_RS01305.
- L-arginine + Succinyl-CoA → CoA + H+ + N2-Succinyl-L-arginine in the cytosol. Arginine succinyltransferase (EC 2.3.1.109), encoded by WP_000989435.1 or WCG_RS04920.
- 2 H2O + 2 H+ + N2-Succinyl-L-arginine → CO2 + 2 Ammonium + N2-Succinyl-L-ornithine in the cytosol. Succinylarginine dihydrolase (EC 2.6.1.69), encoded by (WCG_RS04930 or WP_000994985.1) or (WP_001531231.1 or WCG_RS14615).
- 2-Oxoglutarate + N2-Succinyl-L-ornithine → L-glutamate + N2-Succinyl-L-glutamate 5-semialdehyde in the cytosol. Succinylornithine transaminase (EC 2.6.1.81), encoded by WCG_RS04915.
- H2O + NAD+ + N2-Succinyl-L-glutamate 5-semialdehyde → 2 H+ + NADH + N2-Succinyl-L-glutamate in the cytosol. Succinylglutamic semialdehyde dehydrogenase (EC 1.2.1.71), encoded by WCG_RS04925.
- H2O + N2-Succinyl-L-glutamate → L-glutamate + Succinate in the cytosol. Succinylglutamate desuccinylase (EC 3.5.1.96), encoded by (WCG_RS04935 or WP_000368514.1) or (WCG_RS04935 or WP_000368514.1).
- ATP + CO2 + Ammonium ⇌ ADP + Carbamoyl phosphate + 2 H+ in the cytosol. Carbamate kinase (EC 2.7.2.2), encoded by WP_000855408.1 or WP_000037984.1 or WCG_RS14620 or WCG_RS11310 or WP_000661636.1 or WCG_RS16935 or WCG_RS12190 or WP_000240546.1 or WP_000428627.1.
- N(2)-acetyl-L-ornithine + Carbamoyl phosphate → N-Acetyl-L-citrulline + phosphate in the cytosol. N-acetylornithine carbamoyltransferase (EC 2.1.3.9), encoded by WP_001070509.1 or WCG_RS22175 or WCG_RS16960 or WP_000098598.1 or WP_001246063.1 or WP_001088086.1 or WCG_RS00780 or WP_000087313.1.
- creatinine + H2O + H+ ⇌ N-Methylhydantoin + Ammonium in the cytosol. Creatinine iminohydrolase, encoded by WP_001176294.1 or WCG_RS06595.
- 2-Oxoglutarate + erythro-4-hydroxy-L-glutamate(1-) → 4-hydroxy-2-oxoglutarate(2-) + L-glutamate in the cytosol. L-Erythro-4-Hydroxyglutamate:2-Oxoglutarate Aminotransferase (EC 2.6.1.1), encoded by WCG_RS09110 or WP_000462681.1.
- 4-hydroxy-2-oxoglutarate(2-) ⇌ glyoxylate + Pyruvate in the cytosol. 2-dehydro-3-deoxy-phosphogluconate aldolase (EC 4.1.2.14), encoded by (WCG_RS04445 and WCG_RS04445) or WCG_RS04445.
- gamma-glutamyl-gamma-butyraldehyde + H2O + NADP+ ⇌ gamma-glutamyl-gamma aminobutyric acid + 2 H+ + NADPH in the cytosol. gamma-glutamyl-gamma aminobutyric acid dehydrogenase (EC 1.2.1.-), encoded by WP_001289165.1 or WP_000799949.1 or WCG_RS19235.
- gamma-glutamyl-gamma-butyraldehyde + H2O + NAD+ ⇌ gamma-glutamyl-gamma aminobutyric acid + 2 H+ + NADH in the cytosol. Gamma-glutamyl-gamma aminobutyric acid dehydrogenase, NAD (EC 1.2.1.-), encoded by WP_001289165.1 or WP_000799949.1 or WCG_RS19235.
- 5-Methylthioadenosine + H2O → 5-Methylthio-D-ribose + Adenine in the cytosol. methylthioadenosine nucleosidase (EC 3.2.2.16), encoded by WCG_RS13040 and WCG_RS13040.
- NADP+ + L-proline ⇌ 1-Pyrroline-5-carboxylate + 2 H+ + NADPH in the cytosol. L-ProlineNADP+ 5-oxidoreductase (EC 1.5.1.2), encoded by WP_001295822.1 or WCG_RS11965.
- NAD+ + L-proline → 1-Pyrroline-5-carboxylate + 2 H+ + NADH in the cytosol. L-ProlineNAD+ 5-Oxidoreductase (EC 1.5.1.2, 1.5.99.8), encoded by WCG_RS11965 or WP_001295822.1.
- FAD + L-proline → 1-Pyrroline-5-carboxylate + FADH2 + H+ in the cytosol. Proline Dehydrogenase (EC 1.5.-.-, 1.5.99.8), encoded by WCG_RS08485.
- trans-4-hydroxy-L-proline + FAD ⇌ L-1-Pyrroline-3-hydroxy-5-carboxylate + FADH2 + H+ in the cytosol. Proline dehydrogenase (trans-4-Hydroxy-L-proline) (EC 1.5.99.8), encoded by WCG_RS08485.
- Glutathionylspermidine + H2O → Reduced glutathione + Spermidine in the cytosol. Glutathionylspermidine amidase (EC 3.5.1.78), encoded by WCG_RS21435.
- ATP + Reduced glutathione + Spermidine → ADP + Glutathionylspermidine + H+ + phosphate in the cytosol. Glutathionylspermidine synthetase (EC 6.3.1.8), encoded by WCG_RS21435.
- Acetyl-CoA + Spermidine → N(1)-acetylspermidinium(2+) + CoA + H+ in the cytosol. Spermidine acetyltransferase (EC 2.3.1.57), encoded by WCG_RS05720 or WP_001138584.1.
- Acetyl-CoA + Spermidine → CoA + H+ + N(8)-acetylspermidinium(2+) in the cytosol. Spermidine acetyltransferase (N8) (EC 2.3.1.57, 2.6.1.29), encoded by WCG_RS05720 or WP_001138584.1.

Genes: WCG_RS11830, WP_001295811.1, WCG_RS12135, WP_015675033.1, WCG_RS16250, WP_001070509.1, WCG_RS22175, WCG_RS16960, WP_000098598.1, WP_001246063.1, WP_001088086.1, WCG_RS00780, WP_000087313.1, WP_001286537.1, WCG_RS05855, 1169327.3.1741_7.peg, WCG_RS13260, WCG_RS22165, WP_000105562.1, WCG_RS10505, WCG_RS10510, WCG_RS12755, WCG_RS16310, WCG_RS00785, WCG_RS09925, WCG_RS13850, WCG_RS14615, WP_001531231.1, WCG_RS15310, WCG_RS22155, WP_000978629.1, WP_001295380.1, WCG_RS16805, WCG_RS01305, WP_000989435.1, WCG_RS04920, WP_000855408.1, WP_000037984.1, WCG_RS14620, WCG_RS11310, WP_000661636.1, WCG_RS16935, WCG_RS12190, WP_000240546.1, WP_000428627.1, WP_001176294.1, WCG_RS06595, WCG_RS04445, WCG_RS09110, WP_000462681.1, 1169327.3.2526.peg, WP_001289165.1, WP_000799949.1, WCG_RS19235, 1169327.3.2525.peg, WCG_RS21435, WP_000095941.1, WCG_RS13040, 1169327.3.1740_17.peg, WP_001295822.1, WCG_RS11965, WCG_RS08485, WCG_RS16355, WP_000197203.1, WCG_RS20950, WP_001297164.1, WCG_RS04930, WP_000994985.1, WCG_RS04935, WP_000368514.1, WCG_RS04925, WCG_RS04915, WCG_RS05720, WP_001138584.1

Subsystem: Arginine and proline metabolism